Path2Models BMID000000141983: Glycine, serine and threonine metabolism
Organism: Shewanella sp. (strain MR-7)
32 reactions and 55 genes.
The model assigns no subsystems; reactions are grouped by the KEGG pathway of their KEGG reaction, so a group may be only a fragment of its pathway. Arrows are two-way because the pipeline did not curate directions.

1. ATP:L-aspartate 4-phosphotransferase, EC 2.7.2.4
   ATP + L-aspartate(1-) <=> 4-phosphonato-L-aspartic acid(2-) + ADP  (intracellular)
   Genes: Shewmr7_0513 or Shewmr7_1199 or Shewmr7_1209 or Shewmr7_3369 or MetaCyc_GHW6_541_MONOMER or MetaCyc_GHW6_1240_MONOMER or MetaCyc_GHW6_3497_MONOMER
   KEGG R00480

2. L-Aspartate-4-semialdehyde:NADP+ oxidoreductase (phosphorylating), EC 1.2.1.11
   H(+) + 4-phosphonato-L-aspartic acid(2-) + NADPH <=> L-aspartate 4-semialdehyde + NADP(+) + phosphate  (intracellular)
   Genes: Shewmr7_1489 or MetaCyc_GHW6_1558_MONOMER
   KEGG R02291

3. L-Homoserine:NAD+ oxidoreductase, EC 1.1.1.3
   H(+) + NADH(2-) + L-aspartate 4-semialdehyde <=> L-homoserine zwitterion + NAD(+)  (intracellular)
   Genes: Shewmr7_0513 or Shewmr7_1209
   KEGG R01773

4. ATP:L-homoserine O-phosphotransferase, EC 2.7.1.39
   H(+) + O-phosphonato-L-homoserine(2-) + ADP <=> ATP + L-homoserine zwitterion  (intracellular)
   Genes: Shewmr7_1210 or MetaCyc_GHW6_1259_MONOMER
   KEGG R01771

5. L-homoserine:NADP+ oxidoreductase, EC 1.1.1.3
   H(+) + L-aspartate 4-semialdehyde + NADPH <=> L-homoserine zwitterion + NADP(+)  (intracellular)
   Genes: Shewmr7_0513 or Shewmr7_1209 or MetaCyc_GHW6_1258_MONOMER
   KEGG R01775

6. D-Glycerate:NADP+ 2-oxidoreductase, EC 1.1.1.79, 1.1.1.81, 1.1.1.92
   H(+) + 3-hydroxypyruvate + NADPH <=> D-glycerate + NADP(+)  (intracellular)
   Genes: Shewmr7_3107
   KEGG R01392

7. ATP:(R)-glycerate 3-phosphotransferase, EC 2.7.1.31
   H(+) + 3-phospho-D-glycerate + ADP <=> D-glycerate + ATP  (intracellular)
   Genes: Shewmr7_2587 or MetaCyc_GHW6_2703_MONOMER
   KEGG R01514

8. D-Glycerate:NAD+ 2-oxidoreductase, EC 1.1.1.26, 1.1.1.29, 1.1.1.79, 1.1.1.81
   H(+) + NADH(2-) + 3-hydroxypyruvate <=> D-glycerate + NAD(+)  (intracellular)
   Genes: Shewmr7_3107
   KEGG R01388

9. 3-Phospho-D-glycerate:NAD+ 2-oxidoreductase, EC 1.1.1.95
   H(+) + NADH(2-) + 3-phospho-hydroxypyruvate <=> 3-phospho-D-glycerate + NAD(+)  (intracellular)
   Genes: Shewmr7_3304 or MetaCyc_GHW6_3430_MONOMER
   KEGG R01513

10. 2-Phospho-D-glycerate 2,3-phosphomutase, EC 5.4.2.1, 5.4.2.4
   3-phospho-D-glycerate <=> 2-phospho-D-glycerate  (intracellular)
   Genes: Shewmr7_0043 or Shewmr7_2747 or Shewmr7_3183 or MetaCyc_GHW6_2864_MONOMER or MetaCyc_GHW6_3309_MONOMER or MetaCyc_GHW6_47_MONOMER
   KEGG R01518

11. L-threonine:NAD+ oxidoreductase, EC 1.1.1.103
   2 H(+) + NADH(2-) + L-2-amino-3-oxobutanoate <=> L-threonine zwitterion + NAD(+)  (intracellular)
   Genes: Shewmr7_3993 or MetaCyc_GHW6_4133_MONOMER
   KEGG R01465

12. dihydrolipoylprotein:NAD+ oxidoreductase, EC 1.8.1.4
   H(+) + NADH(2-) + lipoylprotein <=> dihydrolipoylprotein + NAD(+)  (intracellular)
   Genes: Shewmr7_3597
   KEGG R03815

13. S-aminomethyldihydrolipoylprotein:(6S)-tetrahydrofolate aminomethyltransferase (ammonia-forming), EC 2.1.2.10
   NH4(+) + dihydrolipoylprotein + (6R)-5,10-methylenetetrahydrofolate <=> (6S)-5,6,7,8-tetrahydrofolate + S(8)-aminomethyldihydrolipoylprotein  (intracellular)
   Genes: Shewmr7_0622 or Shewmr7_1160
   KEGG R04125

14. glycine:lipoylprotein oxidoreductase (decarboxylating and acceptor-aminomethylating), EC 1.4.4.2
   CO(2) + S(8)-aminomethyldihydrolipoylprotein <=> glycine + lipoylprotein  (intracellular)
   Genes: Shewmr7_0624
   KEGG R03425

15. L-Serine:glyoxylate aminotransferase, EC 2.6.1.45
   L-serine + glyoxylate <=> glycine + 3-hydroxypyruvate  (intracellular)
   Genes: Shewmr7_3660 or Shewmr7_1160
   KEGG R00588

16. L-Allothreonine acetaldehyde-lyase, EC 4.1.2.48, 4.1.2.49, 4.1.2.5
   glycine + acetaldehyde <=> L-allothreonine zwitterion  (intracellular)
   Genes: Shewmr7_1278
   KEGG R06171

17. 5,10-Methylenetetrahydrofolate:glycine hydroxymethyltransferase, EC 2.1.2.1
   (6R)-5,10-methylenetetrahydrofolate + H2O + glycine <=> L-serine + (6S)-5,6,7,8-tetrahydrofolate  (intracellular)
   Genes: Shewmr7_1160 or Shewmr7_0622 or MetaCyc_GHW6_1201_MONOMER
   KEGG R00945

18. L-Serine:pyruvate aminotransferase, EC 2.6.1.51
   pyruvate + L-serine <=> L-alanine zwitterion + 3-hydroxypyruvate  (intracellular)
   Genes: Shewmr7_3660
   KEGG R00585

19. O-phospho-L-serine phosphohydrolase, EC 3.1.3.2, 3.1.3.26, 3.1.3.3, 3.1.3.8
   H2O + O-phospho-L-serine <=> L-serine + phosphate  (intracellular)
   Genes: Shewmr7_1107 or MetaCyc_GHW6_1148_MONOMER
   KEGG R00582

20. L-serine ammonia-lyase, EC 4.2.1.13, 4.3.1.15, 4.3.1.17, 4.3.1.19
   NH4(+) + pyruvate <=> L-serine  (intracellular)
   Genes: Shewmr7_1804 or Shewmr7_3661 or MetaCyc_GHW6_1890_MONOMER
   KEGG R00220

21. CDP-diacylglycerol:L-serine 3-phosphatidyltransferase, EC 2.7.8.8
   H(+) + CMP + 3-sn-phosphatidyl-L-serine <=> a CDP-diacylglycerol + L-serine  (intracellular)
   Genes: Shewmr7_2041 or Shewmr7_3070 or MetaCyc_GHW6_2141_MONOMER or MetaCyc_GHW6_3192_MONOMER
   KEGG R01800

22. L-serine hydro-lyase [adding 1-C-(indol-3-yl)glycerol 3-phosphate; L-tryptophan and glyceraldehyde-3-phosphate-forming], EC 4.2.1.20
   H2O + D-glyceraldehyde 3-phosphate + L-tryptophan zwitterion <=> L-serine + (1S,2R)-1-C-(indol-3-yl)glycerol 3-phosphate(2-)  (intracellular)
   Genes: Shewmr7_1523 or Shewmr7_1524 or MetaCyc_GHW6_1592_MONOMER or MetaCyc_GHW6_1593_MONOMER
   KEGG R02722

23. L-threonine acetaldehyde-lyase (glycine-forming), EC 4.1.2.48, 4.1.2.5
   glycine + acetaldehyde <=> L-threonine zwitterion  (intracellular)
   Genes: Shewmr7_1278 or MetaCyc_GHW6_1331_MONOMER
   KEGG R00751

24. L-threonine ammonia-lyase (2-oxobutanoate-forming), EC 4.3.1.19
   NH4(+) + 2-oxobutanoate <=> L-threonine zwitterion  (intracellular)
   Genes: Shewmr7_3661 or MetaCyc_GHW6_3797_MONOMER
   KEGG R00996

25. O-phospho-L-homoserine phosphate-lyase (adding water;L-threonine-forming), EC 4.2.3.1, 4.2.99.2
   O-phosphonato-L-homoserine(2-) + H2O <=> L-threonine zwitterion + phosphate  (intracellular)
   Genes: Shewmr7_1211 or MetaCyc_GHW6_1260_MONOMER
   KEGG R01466

26. Acetyl-CoA:glycine C-acetyltransferase, EC 2.3.1.29, 2.3.1.37
   H(+) + CoA + L-2-amino-3-oxobutanoate <=> acetyl-CoA(4-) + glycine  (intracellular)
   Genes: Shewmr7_3992 or MetaCyc_GHW6_4132_MONOMER
   KEGG R00371

27. Glycine:2-oxoglutarate aminotransferase, EC 2.6.1.4, 2.6.1.44
   2-oxoglutarate + glycine <=> glyoxylate + L-glutamate  (intracellular)
   Genes: Shewmr7_3660
   KEGG R00372

28. 3-Phosphoserine:2-oxoglutarate aminotransferase, EC 2.6.1.52
   2-oxoglutarate + O-phospho-L-serine <=> 3-phospho-hydroxypyruvate + L-glutamate  (intracellular)
   Genes: Shewmr7_2058 or MetaCyc_GHW6_2158_MONOMER
   KEGG R04173

29. Glycine:ferricytochrome-c oxidoreductase (deaminating), EC 1.4.2.1
   H2O + 2 ferricytochrome c + glycine <=> 2 H(+) + NH4(+) + 2 ferrocytochrome c + glyoxylate  (intracellular)
   Genes: Shewmr7_3660
   KEGG R00364

30. glycine:oxygen oxidoreductase (deaminating), EC 1.4.3.19, 1.4.3.3
   H2O + glycine + dioxygen <=> NH4(+) + hydrogen peroxide + glyoxylate  (intracellular)
   Genes: Shewmr7_3660
   KEGG R00366

31. aminoacetone:oxygen oxidoreductase(deaminating), EC 1.4.3.21, 1.4.3.4
   NH4(+) + hydrogen peroxide + methylglyoxal <=> ammonioacetone + H2O + dioxygen  (intracellular)
   KEGG R02529

32. Trimethylaminoacetate:L-homosysteine S-methyltransferase, EC 2.1.1.5
   homocysteine zwitterion + betaine <=> N,N-dimethylglycine zwitterion + L-methionine zwitterion  (intracellular)
   Genes: Shewmr7_0654 or Shewmr7_3184
   KEGG R02821